MetaCyc:S-adenosyl-L-methionine salvage II in an organism or community that the file does not name
Subsystem of Model Exported from COBRA Toolbox (emilpaulitz/PCM), a genome-scale metabolic model of an organism or community that the file does not name. It holds 3 reactions and 1 gene.

- H2O, water + Adenosylhomocysteine => Homocysteine + Adenosine in the chloroplast. S-adenosyl-L-homocysteine hydrolase (EC 3.13.2.1), no gene assigned. Evidence and GPR from Uniprot or BRENDA
- Homocysteine + 5-Methyltetrahydropteroyltri-L-glutamate => L-Methionine + Tetrahydropteroyltri-L-glutamate in the chloroplast. 5-Methyltetrahydropteroyltri-L-glutamate:L-homocysteine S-methyltransferase (EC 2.1.1.14), encoded by ATBay_0_5G28410.
- H2O, water + Adenosine 5-triphosphate + L-Methionine => Orthophosphate + Diphosphate, Pyrophosphate + S-Adenosylmethionine in the chloroplast. ATP:L-methionine S-adenosyltransferase (EC 2.5.1.6), no gene assigned. Evidence and GPR from Uniprot or BRENDA